Dialister invisus DSM 15470 (cgj-tang/MAMBO_MCMC_run): Peptide metabolism
Organism: Dialister invisus DSM 15470
15 reactions and 2 genes.
The model file names no subsystems; reactions are grouped by the subsystem or pathway that their identifiers have in BiGG, VMH, KEGG or MetaCyc, so a group may be only a fragment of its pathway.

1. Hydrolysis of L-alanyl-L-aspartate (ALAASP1c), EC 3.4.11.23
   L-alanyl-L-aspartate + H2O <=> L-alanine + L-aspartate(1-)  (cytosol)
   Genes: g.2571.peg.1769 or g.2571.peg.1373

2. Hydrolysis of L-alanyl-L-glutamine (ALAGLN1c), EC 3.4.11.23
   L-alanyl-L-glutamine + H2O <=> L-alanine + L-glutamine  (cytosol)
   Genes: g.2571.peg.1769 or g.2571.peg.1373

3. Hydrolysis of L-alanyl-L-glutamate (ALAGLU1c), EC 3.4.11.23
   L-alanyl-L-glutamate + H2O <=> L-alanine + L-glutamate(1-)  (cytosol)
   Genes: g.2571.peg.1769 or g.2571.peg.1373

4. Hydrolysis of L-alanylglycine (ALAGLY1c), EC 3.4.11.23
   L-alanylglycine + H2O <=> L-alanine + Glycine  (cytosol)
   Genes: g.2571.peg.1769 or g.2571.peg.1373

5. Hydrolysis of L-alanyl-L-histidine (ALAHIS1c), EC 3.4.11.23
   L-alanyl-L-histidine + H2O <=> L-alanine + L-histidine  (cytosol)
   Genes: g.2571.peg.1769 or g.2571.peg.1373

6. Hydrolysis of L-alanyl-L-leucine (ALALEU1c), EC 3.4.11.23
   L-alanyl-L-leucine + H2O <=> L-alanine + L-leucine  (cytosol)
   Genes: g.2571.peg.1769 or g.2571.peg.1373

7. Hydrolysis of L-alanyl-L-threonine (ALATHR1c), EC 3.4.11.23
   L-alanyl-L-threonine + H2O <=> L-alanine + L-threonine  (cytosol)
   Genes: g.2571.peg.1769 or g.2571.peg.1373

8. Hydrolysis of L-methionyl-L-alanine (METALA1c), EC 3.4.11.23
   H2O + L-methionyl-L-alanine <=> L-alanine + L-methionine  (cytosol)
   Genes: g.2571.peg.1769 or g.2571.peg.1373

9. Hydrolysis of Glycyl-L-methionine (GLYMET1c), EC 3.4.11.23
   Glycyl-L-methionine + H2O <=> Glycine + L-methionine  (cytosol)
   Genes: g.2571.peg.1769 or g.2571.peg.1373

10. Hydrolysis of Glycyl-L-asparagine (GLYASN1c), EC 3.4.11.23
   Glycyl-L-asparagine + H2O <=> L-asparagine + Glycine  (cytosol)
   Genes: g.2571.peg.1769 or g.2571.peg.1373

11. Hydrolysis of Glycyl-L-aspartate (GLYASP1c), EC 3.4.11.23
   Glycyl-L-aspartate + H2O <=> L-aspartate(1-) + Glycine  (cytosol)
   Genes: g.2571.peg.1769 or g.2571.peg.1373

12. Hydrolysis of Glycyl-L-glutamine (GLYGLN1c), EC 3.4.11.23
   Glycyl-L-glutamine + H2O <=> L-glutamine + Glycine  (cytosol)
   Genes: g.2571.peg.1769 or g.2571.peg.1373

13. Hydrolysis of Glycyl-L-glutamate (GLYGLU1c), EC 3.4.11.23
   Glycyl-L-glutamate + H2O <=> L-glutamate(1-) + Glycine  (cytosol)
   Genes: g.2571.peg.1769 or g.2571.peg.1373

14. Hydrolysis of Glycyl-L-tyrosine (GLYTYR1c), EC 3.4.11.23
   Glycyl-L-tyrosine + H2O <=> Glycine + L-tyrosine  (cytosol)
   Genes: g.2571.peg.1769 or g.2571.peg.1373

15. Gly-Cys aminopeptidase (AMPTASEGC)
   Gly-Cys + H2O => L-cysteine + Glycine  (cytosol)
   Genes: g.2571.peg.1769 or g.2571.peg.1373